One subsystem of Path2Models BMID000000142211, a genome-scale metabolic model of Synechocystis sp. PCC 6803: 2 reactions and 2 genes.
The model assigns no subsystems; reactions are grouped by the KEGG pathway of their KEGG reaction, so a group may be only a fragment of its pathway. Arrows are two-way because the pipeline did not curate directions.

1. Acetyl-CoA:acetyl-CoA C-acetyltransferase, EC 2.3.1.16, 2.3.1.9
   CoA + acetoacetyl-CoA(4-) ⇌ 2 acetyl-CoA(4-)  (intracellular)
   Genes: SYNGTS_1306

2. L-lysine carboxy-lyase (cadaverine-forming), EC 4.1.1.18
   H(+) + L-lysinium(1+) ⇌ CO(2) + cadaverine  (intracellular)
   Genes: MetaCyc_GJOT_214_MONOMER

Genes: SYNGTS_1306, MetaCyc_GJOT_214_MONOMER

Subsystem: Lysine degradation